ppGpp biosynthesis in Streptomyces albus J1074
Subsystem of META-1 (Salb-GEM), a genome-scale metabolic model of Streptomyces albus J1074. It holds 4 reactions and 4 genes.

1. guanosine 3'-diphosphate 5'-triphosphate 3'-diphosphatase, EC 3.1.7.2
   pppGpp + H2O → GTP + diphosphate + H+  (system)
   Genes: AGI87470.1 or AGI91649.1
   Evidence: PMID 365225

2. GDP diphosphokinase;GDP pyrophosphokinase, EC 2.7.6.5
   ATP + GDP → AMP + ppGpp  (system)
   Genes: AGI87470.1 or AGI91649.1

3. guanosine-3',5'-bis(diphosphate) 3'-diphosphatase, EC 3.1.7.2
   ppGpp + H2O → GDP + diphosphate + H+  (system)
   Genes: AGI87470.1 or AGI91649.1

4. GDP kinase, EC 2.7.4.6
   ATP + GDP → ADP + GTP  (system)
   Genes: AGI90085.1 or AGI90661.1

Genes: AGI87470.1, AGI91649.1, AGI90085.1, AGI90661.1